4-hydroxyphenylpyruvate biosynthesis in an organism or community that the file does not name
Subsystem of GCA_036503815.1 (dienerlab/2026_strain_course), a genome-scale metabolic model of an organism or community that the file does not name. It holds 12 reactions and 3 genes.

1. methionine aminotransferase (rxn11208_c0), EC 2.6.1.1, 2.6.1.57, 2.6.1.5, 2.6.1.27
   L-Tyrosine + 4-methylthio 2-oxobutyrate <-> L-Methionine + p-hydroxyphenylpyruvate  (cytosol)
   Genes: AP027764_1_2898 or AP027764_1_4208

2. 2-keto-4-methylthiobutyrate transamination (rxn05108_c0), EC 2.6.1.1, 2.6.1.57, 2.6.1.27
   L-Glutamate + 4-methylthio 2-oxobutyrate <-> 2-Oxoglutarate + L-Methionine  (cytosol)
   Genes: AP027764_1_2898 or AP027764_1_4208 or AP027764_1_4494

3. L-Aspartate:2-oxoglutarate aminotransferase (rxn00260_c0), EC 2.6.1.1, 2.6.1.57, 2.6.1.27
   2-Oxoglutarate + L-Aspartate <-> L-Glutamate + Oxaloacetate  (cytosol)
   Genes: AP027764_1_2898 or AP027764_1_4208 or AP027764_1_4494

4. L-Tryptophan:2-oxoglutarate aminotransferase (rxn00483_c0), EC 2.6.1.1, 2.6.1.57, 2.6.1.27
   2-Oxoglutarate + L-Tryptophan <-> L-Glutamate + Indolepyruvate  (cytosol)
   Genes: AP027764_1_2898 or AP027764_1_4208 or AP027764_1_4494

5. L-Phenylalanine:2-oxoglutarate aminotransferase (rxn00493_c0), EC 2.6.1.1, 2.6.1.57, 2.6.1.27
   2-Oxoglutarate + L-Phenylalanine <-> L-Glutamate + Phenylpyruvate  (cytosol)
   Genes: AP027764_1_2898 or AP027764_1_4208 or AP027764_1_4494

6. L-Tyrosine:2-oxoglutarate aminotransferase (rxn00527_c0), EC 2.6.1.1, 2.6.1.57, 2.6.1.27
   2-Oxoglutarate + L-Tyrosine <-> L-Glutamate + p-hydroxyphenylpyruvate  (cytosol)
   Genes: AP027764_1_2898 or AP027764_1_4208 or AP027764_1_4494

7. L-Cysteine:2-oxoglutarate aminotransferase (rxn00647_c0), EC 2.6.1.1, 2.6.1.57, 2.6.1.27
   2-Oxoglutarate + L-Cysteine <-> L-Glutamate + Mercaptopyruvate  (cytosol)
   Genes: AP027764_1_2898 or AP027764_1_4208 or AP027764_1_4494

8. L-Cysteate:2-oxoglutarate aminotransferase (rxn01757_c0), EC 2.6.1.1, 2.6.1.57, 2.6.1.27
   2-Oxoglutarate + L-Cysteate <-> L-Glutamate + 3-Sulfopyruvate  (cytosol)
   Genes: AP027764_1_2898 or AP027764_1_4208 or AP027764_1_4494

9. 3-Sulfino-L-alanine:2-oxoglutarate aminotransferase (rxn01906_c0), EC 2.6.1.1, 2.6.1.57, 2.6.1.27
   2-Oxoglutarate + 3-Sulfinoalanine <-> L-Glutamate + 3-Sulfinopyruvate  (cytosol)
   Genes: AP027764_1_2898 or AP027764_1_4208 or AP027764_1_4494

10. 5-Hydroxy-L-tryptophan:2-oxoglutarate aminotransferase (rxn01947_c0), EC 2.6.1.1, 2.6.1.57, 2.6.1.27
   2-Oxoglutarate + 5-Hydroxy-L-tryptophan <-> L-Glutamate + 5-Hydroxyindolepyruvate  (cytosol)
   Genes: AP027764_1_2898 or AP027764_1_4208 or AP027764_1_4494

11. L-erythro-4-Hydroxyglutamate:2-oxoglutarate aminotransferase (rxn15507_c0), EC 2.6.1.1, 2.6.1.57, 2.6.1.27
   2-Oxoglutarate + (2S,4R)-2-amino-4-hydroxypentanedioate <-> L-Glutamate + (2R)-2-hydroxy-4-oxopentanedioate  (cytosol)
   Genes: AP027764_1_2898 or AP027764_1_4208 or AP027764_1_4494

12. L-arogenate:2-oxoglutarate aminotransferase (rxn01270_c0), EC 2.6.1.1, 2.6.1.57, 2.6.1.27
   Oxaloacetate + Pretyrosine <-> L-Aspartate + Prephenate  (cytosol)
   Genes: AP027764_1_2898 or AP027764_1_4208 or AP027764_1_4494